Lactobacillus delbrueckii subsp. delbrueckii strain TUA4408L (Tjmoutinho/Lactobacillus): genome-scale metabolic model of Lactobacillus delbrueckii subsp. delbrueckii
File 83684.7.xml in the GitHub repository Tjmoutinho/Lactobacillus.

The model has 953 reactions, 1048 metabolites and 466 genes. Metabolites by compartment: cytosol 955, extracellular 93.
The model file names no subsystems; reactions are grouped by the subsystem or pathway that their identifiers have in BiGG, VMH, KEGG or MetaCyc, so a group may be only a fragment of its pathway.

Subsystems (reactions, genes):
- Reactions with no subsystem: 265, 184
- Transport: 94, 75
- Exchange and demand reactions: 94, 0
- Purine metabolism: 42, 33
- Pyrimidine metabolism: 35, 36
- Glycolysis / Gluconeogenesis: 19, 26
- Fatty acid biosynthesis: 18, 4
- Glycine, serine and threonine metabolism: 16, 17
- Porphyrin and chlorophyll metabolism: 16, 2
- Arginine and proline metabolism: 14, 9
- Amino sugar and nucleotide sugar metabolism: 13, 12
- Galactose metabolism: 12, 15
- Pentose phosphate pathway: 12, 12
- Cysteine and methionine metabolism: 11, 11
- Starch and sucrose metabolism: 10, 11
- Pantothenate and CoA biosynthesis: 10, 5
- Alanine, aspartate and glutamate metabolism: 10, 9
- One carbon pool by folate: 10, 6
- Glycerophospholipid metabolism: 9, 9
- Terpenoid backbone biosynthesis: 9, 8
- Pyruvate metabolism: 8, 12
- Nicotinate and nicotinamide metabolism: 8, 7
- Peptidoglycan biosynthesis: 7, 6
- Lysine biosynthesis: 7, 4
- Vitamin B6 metabolism: 7, 5
- Fructose and mannose metabolism: 7, 9
- Pentose and glucuronate interconversions: 7, 8
- Naphthalene degradation: 7, 4
- Streptomycin biosynthesis: 6, 7
- Propanoate metabolism: 6, 6
- Primary bile acid biosynthesis: 6, 3
- Fatty acid elongation: 6, 1
- Anthocyanin biosynthesis: 6, 1
- Ubiquinone and other terpenoid-quinone biosynthesis: 6, 0
- Tryptophan metabolism: 5, 2
- Riboflavin metabolism: 5, 3
- Phenylalanine, tyrosine and tryptophan biosynthesis: 5, 6
- Histidine metabolism: 5, 8
- Glyoxylate and dicarboxylate metabolism: 5, 4
- Folate biosynthesis: 4, 2
- Atrazine degradation: 4, 3
- Retinol metabolism: 4, 4
- Valine, leucine and isoleucine degradation: 4, 2
- Thiamine metabolism: 4, 4
- Tyrosine metabolism: 4, 6
- Geraniol degradation: 3, 1
- Chloroalkane and chloroalkene degradation: 3, 4
- Drug metabolism - cytochrome P450: 3, 3
- Glutathione metabolism: 3, 3
- Benzoate degradation: 3, 2
- D-Glutamine and D-glutamate metabolism: 3, 3
- Limonene and pinene degradation: 2, 1
- Methane metabolism: 2, 5
- beta-Alanine metabolism: 2, 2
- Ascorbate and aldarate metabolism: 2, 2
- Taurine and hypotaurine metabolism: 2, 2
- Phenylalanine metabolism: 2, 3
- Fatty Acid Degradation: 2, 4
- Steroid biosynthesis: 2, 1
- Carbon fixation in photosynthetic organisms: 2, 3
- Ether lipid metabolism: 2, 1
- Polycyclic aromatic hydrocarbon degradation: 2, 1
- Lysine degradation: 2, 1
- D-Alanine metabolism: 2, 2
- Carotenoid biosynthesis: 2, 3
- Glycerolipid metabolism: 2, 4
- Drug metabolism - other enzymes: 2, 2
- glycine betaine biosynthesis IV (from glycine): 2, 0
- S-adenosyl-L-methionine cycle I: 1, 1
- homospermidine biosynthesis: 1, 1
- (aminomethyl)phosphonate degradation: 1, 1
- Tropane, piperidine and pyridine alkaloid biosynthesis: 1, 1
- Phosphonate and phosphinate metabolism: 1, 1
- pyruvate fermentation to opines: 1, 1
- poly(ribitol phosphate) wall teichoic acid biosynthesis I (B. subtilis): 1, 1
- Sphingolipid metabolism: 1, 1
- fructan biosynthesis: 1, 1
- glycerol degradation I: 1, 2
- citrate lyase activation: 1, 1
- Inositol phosphate metabolism: 1, 1
- Clavulanic acid biosynthesis: 1, 1
- Synthesis and degradation of ketone bodies: 1, 1
- succinoglycan biosynthesis: 1, 2
- Butanoate metabolism: 1, 1
- rubber biosynthesis: 1, 1
- Nitrogen metabolism: 1, 1
- sophoraflavanone G biosynthesis: 1, 1
- heterolactic fermentation: 1, 1
- ATP biosynthesis: 1, 5
- Citrate cycle (TCA cycle): 1, 1
- Lipopolysaccharide biosynthesis: 1, 1
- superpathway of methylglyoxal degradation: 1, 4
- dibenzothiophene desulfurization: 1, 1
- Cyanoamino acid metabolism: 1, 1
- Metabolism of xenobiotics by cytochrome P450: 1, 3
- Glycosphingolipid biosynthesis - ganglio series: 1, 1
- L-methionine salvage from L-homocysteine: 1, 1
- vicianin bioactivation: 1, 1
- L-lysine biosynthesis V: 1, 1
- C5-Branched dibasic acid metabolism: 1, 1
- sedoheptulose bisphosphate bypass: 1, 4
- pentose phosphate pathway (oxidative branch) I: 1, 1
- 2'-deoxymugineic acid phytosiderophore biosynthesis: 1, 1
- superpathway of chorismate metabolism: 1, 0
- L-leucine degradation I: 1, 0
- L-isoleucine degradation I: 1, 0
- enterobacterial common antigen biosynthesis: 1, 0

Biomass reaction GramPositiveBiomass auto biomass: 41.2914 ATP + 0.00793966 NAD + 0.00793966 NADP + 0.00793966 CoA + 0.00793966 FAD + 0.00793966 Pyridoxal phosphate + 0.00793966 S-Adenosyl-L-methionine + 0.261005 L-Glutamate + 0.00793966 Heme + 0.00793966 Mn2+ + 0.409331 Glycine + 0.00793966 Zn2+ + 0.267561 L-Alanine + 0.0424026 GTP + 0.323695 L-Lysine + 0.148326 L-Aspartate + 0.00793966 GSH + 0.00793966 Sulfate + 0.193398 L-Arginine + 0.0261242 CTP + 0.261005 L-Glutamine + 0.216753 L-Serine + 0.00793966 TPP + 0.00793966 Cu2+ + 0.113498 L-Methionine + 0.0282247 UTP + 0.00793966 Ca2+ + 0.0544956 L-Tryptophan + 0.176189 L-Phenylalanine + 41.257 H+ + 0.11104 L-Tyrosine + 0.056954 L-Cysteine + 0.00793966 Tetrahydrofolate + 0.00793966 Cl- + 0.34746 L-Leucine + 0.013469 dATP + 0.00793966 Putrescine + 0.0819482 L-Histidine + 0.161028 L-Proline + 0.148326 L-Asparagine + 0.00793966 Co2+ + 0.307716 L-Valine + 0.186842 L-Threonine + 0.00793966 Calomide + 0.00793966 10-Formyltetrahydrofolate + 0.00793966 K+ + 0.00793966 Riboflavin + 0.0134045 dGTP + 0.00793966 Mg + 0.00793966 Spermidine + 0.270429 L-Isoleucine + 0.00793966 5-Methyltetrahydrofolate + 0.0134045 dCTP + 0.013469 TTP + 0.00793966 Siroheme + 0.00180606 Bactoprenyl diphosphate + 0.00793966 Fe2+ + 0.00793966 fe3 + 0.00180606 tcam + 0.00793966 ACP + 0.00793966 2-Demethylmenaquinone 8 + 0.00793966 Menaquinone 8 + 0.00858713 phosphatidylethanolamine dioctadecanoyl + 0.00858713 Phosphatidylglycerol dioctadecanoyl + 0.00793966 Ubiquinone-8 + 0.00180606 Peptidoglycan polymer (n subunits) + 0.00180606 glycerol teichoic acid (n=45), linked, unsubstituted + 0.00180606 glycerol teichoic acid (n=45), linked, D-ala substituted + 0.00180606 glycerol teichoic acid (n=45), linked, glucose substituted + 0.00858713 Diisoheptadecanoylphosphatidylethanolamine + 0.00858713 Dianteisoheptadecanoylphosphatidylethanolamine + 0.00858713 Diisoheptadecanoylphosphatidylglycerol + 0.00858713 Dianteisoheptadecanoylphosphatidylglycerol + 0.00180606 Stearoyllipoteichoic acid (n=24), linked, unsubstituted + 0.00180606 Isoheptadecanoyllipoteichoic acid (n=24), linked, unsubstituted + 0.00180606 Anteisoheptadecanoyllipoteichoic acid (n=24), linked, unsubstituted + 0.00180606 Stearoyllipoteichoic acid (n=24), linked, glucose substituted + 0.00180606 Isoheptadecanoyllipoteichoic acid (n=24), linked, glucose substituted + 0.00180606 Anteisoheptadecanoyllipoteichoic acid (n=24), linked, glucose substituted + 0.00180606 Stearoyllipoteichoic acid (n=24), linked, N-acetyl-D-glucosamine + 0.00180606 Isoheptadecanoyllipoteichoic acid (n=24), linked, N-acetyl-D-glucosamine + 0.00180606 Anteisoheptadecanoyllipoteichoic acid (n=24), linked, N-acetyl-D-glucosamine + 0.00180606 Stearoyllipoteichoic acid (n=24), linked, D-alanine substituted + 0.00180606 Isoheptadecanoyllipoteichoic acid (n=24), linked, D-alanine substituted + 0.00180606 Anteisoheptadecanoyllipoteichoic acid (n=24), linked, D-alanine substituted + 0.00858713 Stearoylcardiolipin (B. subtilis) + 0.00858713 Isoheptadecanoylcardiolipin (B. subtilis) + 0.00858713 Anteisoheptadecanoylcardiolipin (B. subtilis) + Protein biosynthesis + DNA replication + RNA transcription => 45.354 H2O + 41.257 ADP + 41.2491 Phosphate + 0.184893 PPi + 0.00793966 Dimethylbenzimidazole + 0.00793966 Cobinamide + Biomass + 0.00793966 apo-ACP + 0.00722423 Peptidoglycan polymer (n-1 subunits)